One subsystem of 1263757.3 (emmamglass/PATHGENN), a genome-scale metabolic model of Mycoplasmoides pneumoniae 54524: 46 reactions and 18 genes.
The model file names no subsystems; reactions are grouped by the subsystem or pathway that their identifiers have in BiGG, VMH, KEGG or MetaCyc, so a group may be only a fragment of its pathway.
The model names genes by KEGG entries, such as mpm:MPNA4760. These are probably homologs, not this organism's own genes.

- ATP + CMP + H+ <-> CDP + ADP in the cytosol. Cytidylate Kinase (EC 2.7.4.14, 2.7.4.25), encoded by mpm:MPNA4760.
- CDP + trdrd <-> H2O + dCDP + trdox in the cytosol. 2'-Deoxycytidine diphosphate:oxidized-thioredoxin 2'-oxidoreductase (EC 1.17.4.1), encoded by mpn:MPN324 or pzi:CWO85_01355 or mpn:MPN322.
- dCTP + Cytidine <-> CMP + dCDP + H+ in the cytosol. dCTP:cytidine 5'-phosphotransferase (EC 2.7.1.48), encoded by mpn:MPN561.
- Uridine + dCTP <-> H+ + UMP + dCDP in the cytosol. dCTP:uridine 5'-phosphotransferase (EC 2.7.1.48), encoded by mpn:MPN561.
- ITP + Uridine <-> IDP + UMP + H+ in the cytosol. ITP:uridine 5'-phosphotransferase (EC 2.7.1.48), encoded by mpn:MPN561.
- ITP + Cytidine <-> CMP + H+ + IDP in the cytosol. ITP:cytidine 5'-phosphotransferase (EC 2.7.1.48), encoded by mpn:MPN561.
- dUTP + Uridine <-> dUDP + H+ + UMP in the cytosol. dUTP:uridine 5'-phosphotransferase (EC 2.7.1.48), encoded by mpn:MPN561.
- dGTP + Uridine <-> dGDP + H+ + UMP in the cytosol. dGTP:uridine 5'-phosphotransferase (EC 2.7.1.48), encoded by mpn:MPN561.
- GTP + Uridine <-> GDP + H+ + UMP in the cytosol. GTP:uridine 5'-phosphotransferase (EC 2.7.1.48), encoded by mpn:MPN561.
- UTP + Uridine <-> UDP + H+ + UMP in the cytosol. UTP:uridine 5'-phosphotransferase (EC 2.7.1.48), encoded by mpn:MPN561.
- Uridine + TTP <-> H+ + UMP + dTDP in the cytosol. dTTP:uridine 5'-phosphotransferase (EC 2.7.1.48), encoded by mpn:MPN561.
- ATP + Uridine <-> ADP + H+ + UMP in the cytosol. ATP:uridine 5'-phosphotransferase (EC 2.7.1.48), encoded by mpn:MPN561.
- dATP + Uridine <-> H+ + UMP + dADP in the cytosol. dATP:uridine 5'-phosphotransferase (EC 2.7.1.48), encoded by mpn:MPN561.
- ATP + H+ + UMP <-> ADP + UDP in the cytosol. Ump Kinase (EC 2.7.4.14, 2.7.4.22, 2.7.4.4), encoded by mpm:MPNA4760 or mpm:MPNA6320.
- H2O + UMP -> Phosphate + Uridine in the cytosol. Rxnqt-4150 (EC 3.1.3.5), encoded by upr:UP3_c0081.
- H2O + H+ + Cytidine <-> NH3 + Uridine in the cytosol. Cytidine Deaminase (EC 3.5.4.5), encoded by mpn:MPN065.
- Phosphate + Uridine -> Uracil + Ribose 1-phosphate in the cytosol. Uridine:Phosphate Alpha-D-Ribosyltransferase (EC 2.4.2.2, 2.4.2.3), no gene assigned.
- Deoxyuridine + Phosphate <-> Uracil + deoxyribose-1-phosphate in the cytosol. deoxyuridine:orthophosphate 2-deoxy-D-ribosyltransferase (EC 2.4.2.1, 2.4.2.23, 2.4.2.3), encoded by mpn:MPN064 or mpn:MPN062.
- Uracil + PRPP -> PPi + H+ + UMP in the cytosol. UMP diphosphorylase (EC 2.4.2.9), encoded by mpn:MPN033.
- Thymidine + Phosphate <-> deoxyribose-1-phosphate + Thymine in the cytosol. Thymidine:Phosphate Deoxy-Alpha-D-Ribosyltransferase (EC 2.4.2.2, 2.4.2.4), encoded by mpn:MPN064.
- dATP + Cytidine <-> dADP + CMP + H+ in the cytosol. dATP:cytidine 5'-phosphotransferase (EC 2.7.1.48), encoded by mpn:MPN561.
- TTP + Cytidine <-> dTDP + CMP + H+ in the cytosol. dTTP:cytidine 5'-phosphotransferase (EC 2.7.1.48), encoded by mpn:MPN561.
- ATP + H+ + dTMP <-> ADP + dTDP in the cytosol. Thymidylate Kinase (EC 2.7.4.12, 2.7.4.13, 2.7.4.9), encoded by mpn:MPN006.
- dGTP + Cytidine <-> CMP + H+ + dGDP in the cytosol. dGTP:cytidine 5'-phosphotransferase (EC 2.7.1.48), encoded by mpn:MPN561.
- dUTP + Cytidine <-> CMP + H+ + dUDP in the cytosol. dUTP:cytidine 5'-phosphotransferase (EC 2.7.1.48), encoded by mpn:MPN561.
- ATP + H+ + dUMP <-> ADP + dUDP in the cytosol. ATP:dUMP phosphotransferase (EC 2.7.4.4, 2.7.4.9), encoded by mpn:MPN006.
- trdrd + UDP <-> trdox + H2O + dUDP in the cytosol. 2'-Deoxyuridine 5'-diphosphate:oxidized-thioredoxin (EC 1.17.4.1), encoded by mpn:MPN324 or pzi:CWO85_01355 or mpn:MPN322.
- NADPH + H+ + trdox <-> NADP + trdrd in the cytosol. Thioredoxin Reductase (Nadph) (EC 1.6.4.5, 1.8.1.9), encoded by mkn:MKAN_27165 or mpn:MPN240.
- dCMP + ATP + H+ <-> ADP + dCDP in the cytosol. Cytidylate Kinase (EC 2.7.4.14, 2.7.4.25), encoded by mpm:MPNA4760.
- H2CO3 + H2O + 2 ATP + L-Glutamine -> 2 ADP + Phosphate + L-Glutamate + 2 H+ + Carbamoylphosphate in the cytosol. CARBPSYN-RXN (EC 6.3.5.5), encoded by haxi:HAALTHF_04080n.
- 2',3'-Cyclic UMP + H2O <-> 3'-UMP + H+ in the cytosol. 2',3'-Cyclic UMP 3'-nucleotidohydrolase (EC 3.1.4.16), encoded by upr:UP3_c0081.
- H2O + 3'-UMP -> Phosphate + Uridine in the cytosol. 3'-nucleotidase (3'-UMP) (EC 3.1.3.6), encoded by upr:UP3_c0081.
- H2O + CMP -> Phosphate + Cytidine in the cytosol. Cytidine-5'-Monophosphate Phosphohydrolase (EC 3.1.3.5, 3.1.3.91), encoded by upr:UP3_c0081.
- UTP + Cytidine <-> UDP + CMP + H+ in the cytosol. UTP:cytidine 5'-phosphotransferase (EC 2.7.1.48), encoded by mpn:MPN561.
- ATP + Cytidine <-> ADP + CMP + H+ in the cytosol. ATP:cytidine 5'-phosphotransferase (EC 2.7.1.-, 2.7.1.213, 2.7.1.48), encoded by mpn:MPN561.
- GTP + Cytidine <-> GDP + CMP + H+ in the cytosol. GTP:cytidine 5'-phosphotransferase (EC 2.7.1.-, 2.7.1.48), encoded by mpn:MPN561.
- 2',3'-Cyclic CMP + H2O <-> 3'-CMP + H+ in the cytosol. 2',3'-Cyclic CMP 3'-nucleotidohydrolase (EC 3.1.4.16), encoded by upr:UP3_c0081.
- H2O + 3'-CMP -> Phosphate + Cytidine in the cytosol. 3'-nucleotidase (3'-cMP) (EC 3.1.3.6), encoded by upr:UP3_c0081.
- dUMP + 5-10-Methylenetetrahydrofolate -> dTMP + Dihydrofolate in the cytosol. 5,10-Methylenetetrahydrofolate:dUMP C-methyltransferase (EC 2.1.1.45), encoded by mpm:MPNA3200.
- Thymidine + ATP <-> dTMP + ADP + H+ in the cytosol. ATP:thymidine 5'-phosphotransferase (EC 2.7.1.21), encoded by mpm:MPNA0440.
- H2O + dTMP -> Phosphate + Thymidine in the cytosol. 5'-nucleotidase (dTMP) (EC 3.1.3.35, 3.1.3.5), encoded by upr:UP3_c0081.
- Deoxycytidine + H2O + H+ <-> NH3 + Deoxyuridine in the cytosol. Deoxycytidine aminohydrolase (EC 3.5.4.14, 3.5.4.5), encoded by mpn:MPN065.
- ATP + Deoxyuridine <-> ADP + H+ + dUMP in the cytosol. ATP:deoxyuridine 5'-phosphotransferase (EC 2.7.1.21), encoded by mpm:MPNA0440.
- H2O + dUMP -> Phosphate + Deoxyuridine in the cytosol. 5'-Nucleotidase (Dump) (EC 3.1.3.5), encoded by upr:UP3_c0081.
- ATP + Deoxycytidine <-> ADP + H+ + dCMP in the cytosol. ATP:deoxycitidine 5'-phosphotransferase (EC 2.7.1.145, 2.7.1.74), encoded by mpm:MPNA3860.
- H2O + dCMP -> Phosphate + Deoxycytidine in the cytosol. 5'-Nucleotidase (Dcmp) (EC 3.1.3.-, 3.1.3.5), encoded by upr:UP3_c0081.

Subsystem: Pyrimidine metabolism